Fatty acid synthesis in Salmonella enterica subsp enterica serovar Agona str 10 A 05
Subsystem of AGORA2 Salmonella enterica subsp enterica serovar Agona str 10 A 05, a genome-scale metabolic model of Salmonella enterica subsp enterica serovar Agona str 10 A 05, version 2.01. It holds 131 reactions and 11 genes.

1. 2-methylpropionyl-ACPmalonyl-[acyl-carrier-protein] C-acyltransferase (decarboxylating) (3OAS2M3), EC 2.3.1.41
   2-methylpropionyl-ACP,isobutyryl-ACP + H+ + Malonyl-[acyl-carrier protein] → 4-methyl-3-oxo-pentanoyl-ACP + acyl carrier protein + CO2  (cytosol)
   Genes: SA10_RS20820 and SA10_RS20840

2. 4-methyl-3-oxo-pentanoyl-ACPNADP+ oxidoreductase (3OAR4M5), EC 1.1.1.100
   4-methyl-3-oxo-pentanoyl-ACP + H+ + NADPH ⇌ 4-methyl-3-hydroxy-pentanoyl-ACP + NADP+  (cytosol)
   Genes: SA10_RS20830

3. 3-methylbutanoyl-ACPmalonyl-[acyl-carrier-protein] C-acyltransferase (decarboxylating) (3OAS3M4), EC 2.3.1.41
   3-methylbutanoyl-ACP,isovaleryl-ACP + H+ + Malonyl-[acyl-carrier protein] → 5-methyl-3-oxo-hexanoyl-ACP + acyl carrier protein + CO2  (cytosol)
   Genes: SA10_RS20840 and SA10_RS20820

4. 5-methyl-3-oxo-hexanoyl-ACPNADP+ oxidoreductase (3OAR5M6), EC 1.1.1.100
   5-methyl-3-oxo-hexanoyl-ACP + H+ + NADPH ⇌ 5-methyl-3-hydroxy-hexanoyl-ACP + NADP+  (cytosol)
   Genes: SA10_RS20830

5. 5-methyl-3-hydroxy-hexanoyl-ACP hydro-lyase (3HAD5M6), EC 4.2.1.59
   5-methyl-3-hydroxy-hexanoyl-ACP → 5-methyl-trans-hex-2-enoyl-ACP + H2O  (cytosol)

6. 5-methyl-trans-hex-2-enoyl-ACPNAD+ oxidoreductase (A-specific) (EAR5M6x), EC 1.3.1.9
   5-methyl-trans-hex-2-enoyl-ACP + H+ + NADH → 5-methyl-hexanoyl-ACP + NAD+  (cytosol)
   Genes: SA10_RS16900

7. 5-methyl-hexanoyl-ACPmalonyl-[acyl-carrier-protein] C-acyltransferase (decarboxylating) (3OAS5M6), EC 2.3.1.41
   5-methyl-hexanoyl-ACP + H+ + Malonyl-[acyl-carrier protein] → 7-methyl-3-oxo-octanoyl-ACP + acyl carrier protein + CO2  (cytosol)
   Genes: SA10_RS20820 and SA10_RS20840

8. 7-methyl-3-oxo-octanoyl-ACPNADP+ oxidoreductase (3OAR7M8), EC 1.1.1.100
   7-methyl-3-oxo-octanoyl-ACP + H+ + NADPH ⇌ 7-methyl-3-hydroxy-octanoyl-ACP + NADP+  (cytosol)
   Genes: SA10_RS20830

9. 7-methyl-3-hydroxy-octanoyl-ACP hydro-lyase (3HAD7M8), EC 4.2.1.59
   7-methyl-3-hydroxy-octanoyl-ACP → 7-methyl-trans-oct-2-enoyl-ACP + H2O  (cytosol)

10. 7-methyl-trans-oct-2-enoyl-ACPNAD+ oxidoreductase (A-specific) (EAR7M8x), EC 1.3.1.9
   7-methyl-trans-oct-2-enoyl-ACP + H+ + NADH → 7-methyl-octanoyl-ACP + NAD+  (cytosol)
   Genes: SA10_RS16900

11. 7-methyl-octanoyl-ACPmalonyl-[acyl-carrier-protein] C-acyltransferase (decarboxylating) (3OAS7M8), EC 2.3.1.41
   7-methyl-octanoyl-ACP + H+ + Malonyl-[acyl-carrier protein] → 9-methyl-3-oxo-decanoyl-ACP + acyl carrier protein + CO2  (cytosol)
   Genes: SA10_RS20820 and SA10_RS20840

12. 9-methyl-3-oxo-decanoyl-ACPNADP+ oxidoreductase (3OAR9M10), EC 1.1.1.100
   9-methyl-3-oxo-decanoyl-ACP + H+ + NADPH ⇌ 9-methyl-3-hydroxy-decanoyl-ACP + NADP+  (cytosol)
   Genes: SA10_RS20830

13. 9-methyl-3-hydroxy-decanoyl-ACP hydro-lyase (3HAD9M10), EC 4.2.1.59
   9-methyl-3-hydroxy-decanoyl-ACP → 9-methyl-trans-dec-2-enoyl-ACP + H2O  (cytosol)

14. 9-methyl-trans-dec-2-enoyl-ACPNAD+ oxidoreductase (A-specific) (EAR9M10x), EC 1.3.1.9
   9-methyl-trans-dec-2-enoyl-ACP + H+ + NADH → 9-methyl-decanoyl-ACP + NAD+  (cytosol)
   Genes: SA10_RS16900

15. 9-methyl-decanoyl-ACPmalonyl-[acyl-carrier-protein] C-acyltransferase (decarboxylating) (3OAS9M10), EC 2.3.1.41
   9-methyl-decanoyl-ACP + H+ + Malonyl-[acyl-carrier protein] → 11-methyl-3-oxo-dodecanoyl-ACP + acyl carrier protein + CO2  (cytosol)
   Genes: SA10_RS20840 and SA10_RS20820

16. 11-methyl-3-oxo-dodecanoyl-ACPNADP+ oxidoreductase (3OAR11M12), EC 1.1.1.100
   11-methyl-3-oxo-dodecanoyl-ACP + H+ + NADPH ⇌ 11-methyl-3-hydroxy-dodecanoyl-ACP + NADP+  (cytosol)
   Genes: SA10_RS20830

17. 11-methyl-3-hydroxy-dodecanoyl-ACP hydro-lyase (3HAD11M12), EC 4.2.1.59
   11-methyl-3-hydroxy-dodecanoyl-ACP → 11-methyl-trans-dodec-2-enoyl-ACP + H2O  (cytosol)

18. 11-methyl-trans-dodec-2-enoyl-ACPNAD+ oxidoreductase (A-specific) (EAR11M12x), EC 1.3.1.9
   11-methyl-trans-dodec-2-enoyl-ACP + H+ + NADH → 11-methyl-dodecanoyl-ACP + NAD+  (cytosol)
   Genes: SA10_RS16900

19. 11-methyl-dodecanoyl-ACPmalonyl-[acyl-carrier-protein] C-acyltransferase (decarboxylating) (3OAS11M12), EC 2.3.1.41
   11-methyl-dodecanoyl-ACP + H+ + Malonyl-[acyl-carrier protein] → 13-methyl-3-oxo-tetra-decanoyl-ACP + acyl carrier protein + CO2  (cytosol)
   Genes: SA10_RS20840 and SA10_RS20820

20. 13-methyl-3-oxo-tetra-decanoyl-ACPNADP+ oxidoreductase (3OAR13M14), EC 1.1.1.100
   13-methyl-3-oxo-tetra-decanoyl-ACP + H+ + NADPH ⇌ 13-methyl-3-hydroxy-tetra-decanoyl-ACP + NADP+  (cytosol)
   Genes: SA10_RS20830

21. 13-methyl-3-hydroxy-tetra-decanoyl-ACP hydro-lyase (3HAD13M14), EC 4.2.1.59
   13-methyl-3-hydroxy-tetra-decanoyl-ACP → 13-methyl-trans-tetra-dec-2-enoyl-ACP + H2O  (cytosol)

22. 13-methyl-trans-tetra-dec-2-enoyl-ACPNAD+ oxidoreductase (A-specific) (EAR13M14x), EC 1.3.1.9
   13-methyl-trans-tetra-dec-2-enoyl-ACP + H+ + NADH → 13-methyl-tetra-decanoyl-ACP + NAD+  (cytosol)
   Genes: SA10_RS16900

23. 13-methyl-tetra-decanoyl-ACPmalonyl-[acyl-carrier-protein] C-acyltransferase (decarboxylating) (3OAS13M14), EC 2.3.1.41
   13-methyl-tetra-decanoyl-ACP + H+ + Malonyl-[acyl-carrier protein] → 15-methyl-3-oxo-hexa-decanoyl-ACP + acyl carrier protein + CO2  (cytosol)
   Genes: SA10_RS20820 and SA10_RS20840

24. 15-methyl-3-oxo-hexa-decanoyl-ACPNADP+ oxidoreductase (3OAR15M16), EC 1.1.1.100
   15-methyl-3-oxo-hexa-decanoyl-ACP + H+ + NADPH ⇌ 15-methyl-3-hydroxy-hexa-decanoyl-ACP + NADP+  (cytosol)
   Genes: SA10_RS20830

25. 15-methyl-3-hydroxy-hexa-decanoyl-ACP hydro-lyase (3HAD15M16), EC 4.2.1.59
   15-methyl-3-hydroxy-hexa-decanoyl-ACP → 15-methyl-trans-hexa-dec-2-enoyl-ACP + H2O  (cytosol)

26. 15-methyl-trans-hexa-dec-2-enoyl-ACPNAD+ oxidoreductase (A-specific) (EAR15M16x), EC 1.3.1.9
   15-methyl-trans-hexa-dec-2-enoyl-ACP + H+ + NADH → 15-methyl-hexa-decanoyl-ACP + NAD+  (cytosol)
   Genes: SA10_RS16900

27. 4-methyl-3-oxo-hexanoyl-ACPmalonyl-[acyl-carrier-protein] C-acyltransferase (decarboxylating) (3OAS4M3O6), EC 2.3.1.41
   2-methylbutanoyl-ACP,2-methylbutyryl-ACP + H+ + Malonyl-[acyl-carrier protein] → 4-methyl-3-oxo-hexanoyl-ACP + acyl carrier protein + CO2  (cytosol)
   Genes: SA10_RS20840 and SA10_RS20820

28. 4-methyl-3-oxo-hexanoyl-ACPNADP+ oxidoreductase (3OAR4M6), EC 1.1.1.100
   4-methyl-3-oxo-hexanoyl-ACP + H+ + NADPH ⇌ 4-methyl-3-hydroxy-hexanoyl-ACP + NADP+  (cytosol)
   Genes: SA10_RS20830

29. 4-methyl-3-hydroxy-hexanoyl-ACP hydro-lyase (3HAD4M6), EC 4.2.1.59
   4-methyl-3-hydroxy-hexanoyl-ACP → 4-methyl-trans-hex-2-enoyl-ACP + H2O  (cytosol)

30. 4-methyl-trans-hex-2-enoyl-ACPNAD+ oxidoreductase (A-specific) (EAR4M6x), EC 1.3.1.9
   4-methyl-trans-hex-2-enoyl-ACP + H+ + NADH → 4-methyl-hexanoyl-ACP + NAD+  (cytosol)
   Genes: SA10_RS16900

31. 4-methyl-hexanoyl-ACPmalonyl-[acyl-carrier-protein] C-acyltransferase (decarboxylating) (3OAS4M6), EC 2.3.1.41
   4-methyl-hexanoyl-ACP + H+ + Malonyl-[acyl-carrier protein] → 6-methyl-3-oxo-octanoyl-ACP + acyl carrier protein + CO2  (cytosol)
   Genes: SA10_RS20820 and SA10_RS20840

32. 6-methyl-3-oxo-octanoyl-ACPNADP+ oxidoreductase (3OAR6M8), EC 1.1.1.100
   6-methyl-3-oxo-octanoyl-ACP + H+ + NADPH ⇌ 6-methyl-3-hydroxy-octanoyl-ACP + NADP+  (cytosol)
   Genes: SA10_RS20830

33. 6-methyl-3-hydroxy-octanoyl-ACP hydro-lyase (3HAD6M8), EC 4.2.1.59
   6-methyl-3-hydroxy-octanoyl-ACP → 6-methyl-trans-oct-2-enoyl-ACP + H2O  (cytosol)

34. 6-methyl-trans-oct-2-enoyl-ACPNAD+ oxidoreductase (A-specific) (EAR6M8x), EC 1.3.1.9
   6-methyl-trans-oct-2-enoyl-ACP + H+ + NADH → 6-methyl-octanoyl-ACP + NAD+  (cytosol)
   Genes: SA10_RS16900

35. 6-methyl-octanoyl-ACPmalonyl-[acyl-carrier-protein] C-acyltransferase (decarboxylating) (3OAS6M8), EC 2.3.1.41
   6-methyl-octanoyl-ACP + H+ + Malonyl-[acyl-carrier protein] → 8-methyl-3-oxo-decanoyl-ACP + acyl carrier protein + CO2  (cytosol)
   Genes: SA10_RS20840 and SA10_RS20820

36. 8-methyl-3-oxo-decanoyl-ACPNADP+ oxidoreductase (3OAR8M10), EC 1.1.1.100
   8-methyl-3-oxo-decanoyl-ACP + H+ + NADPH ⇌ 8-methyl-3-hydroxy-decanoyl-ACP + NADP+  (cytosol)
   Genes: SA10_RS20830

37. 8-methyl-3-hydroxy-decanoyl-ACP hydro-lyase (3HAD8M10), EC 4.2.1.59
   8-methyl-3-hydroxy-decanoyl-ACP → 8-methyl-trans-dec-2-enoyl-ACP + H2O  (cytosol)

38. 8-methyl-trans-dec-2-enoyl-ACPNAD+ oxidoreductase (A-specific) (EAR8M10x), EC 1.3.1.9
   8-methyl-trans-dec-2-enoyl-ACP + H+ + NADH → 8-methyl-decanoyl-ACP + NAD+  (cytosol)
   Genes: SA10_RS16900

39. 8-methyl-decanoyl-ACPmalonyl-[acyl-carrier-protein] C-acyltransferase (decarboxylating) (3OAS8M10), EC 2.3.1.41
   8-methyl-decanoyl-ACP + H+ + Malonyl-[acyl-carrier protein] → 10-methyl-3-oxo-dodecanoyl-ACP + acyl carrier protein + CO2  (cytosol)
   Genes: SA10_RS20840 and SA10_RS20820

40. 10-methyl-3-oxo-dodecanoyl-ACPNADP+ oxidoreductase (3OAR10M12), EC 1.1.1.100
   10-methyl-3-oxo-dodecanoyl-ACP + H+ + NADPH ⇌ 10-methyl-3-hydroxy-dodecanoyl-ACP + NADP+  (cytosol)
   Genes: SA10_RS20830

41. 10-methyl-3-hydroxy-dodecanoyl-ACP hydro-lyase (3HAD10M12), EC 4.2.1.59
   10-methyl-3-hydroxy-dodecanoyl-ACP → 10-methyl-trans-dodec-2-enoyl-ACP + H2O  (cytosol)

42. 10-methyl-trans-dodec-2-enoyl-ACPNAD+ oxidoreductase (A-specific) (EAR10M12x), EC 1.3.1.9
   10-methyl-trans-dodec-2-enoyl-ACP + H+ + NADH → 10-methyl-dodecanoyl-ACP + NAD+  (cytosol)
   Genes: SA10_RS16900

43. 10-methyl-dodecanoyl-ACPmalonyl-[acyl-carrier-protein] C-acyltransferase (decarboxylating) (3OAS10M12), EC 2.3.1.41
   10-methyl-dodecanoyl-ACP + H+ + Malonyl-[acyl-carrier protein] → 12-methyl-3-oxo-tetra-decanoyl-ACP + acyl carrier protein + CO2  (cytosol)
   Genes: SA10_RS20840 and SA10_RS20820

44. 12-methyl-3-oxo-tetra-decanoyl-ACPNADP+ oxidoreductase (3OAR12M14), EC 1.1.1.100
   12-methyl-3-oxo-tetra-decanoyl-ACP + H+ + NADPH ⇌ 12-methyl-3-hydroxy-tetra-decanoyl-ACP + NADP+  (cytosol)
   Genes: SA10_RS20830

45. 12-methyl-3-hydroxy-tetra-decanoyl-ACP hydro-lyase (3HAD12M14), EC 4.2.1.59
   12-methyl-3-hydroxy-tetra-decanoyl-ACP → 12-methyl-trans-tetra-dec-2-enoyl-ACP + H2O  (cytosol)

46. 12-methyl-trans-tetra-dec-2-enoyl-ACPNAD+ oxidoreductase (A-specific) (EAR12M14x), EC 1.3.1.9
   12-methyl-trans-tetra-dec-2-enoyl-ACP + H+ + NADH → 12-methyl-tetra-decanoyl-ACP + NAD+  (cytosol)
   Genes: SA10_RS16900

47. 12-methyl-tetra-decanoyl-ACPmalonyl-[acyl-carrier-protein] C-acyltransferase (decarboxylating) (3OAS12M14), EC 2.3.1.41
   12-methyl-tetra-decanoyl-ACP + H+ + Malonyl-[acyl-carrier protein] → 14-methyl-3-oxo-hexa-decanoyl-ACP + acyl carrier protein + CO2  (cytosol)
   Genes: SA10_RS20840 and SA10_RS20820

48. 14-methyl-3-oxo-hexa-decanoyl-ACPNADP+ oxidoreductase (3OAR14M16), EC 1.1.1.100
   14-methyl-3-oxo-hexa-decanoyl-ACP + H+ + NADPH ⇌ 14-methyl-3-hydroxy-hexa-decanoyl-ACP + NADP+  (cytosol)
   Genes: SA10_RS20830

49. 14-methyl-3-hydroxy-hexa-decanoyl-ACP hydro-lyase (3HAD14M16), EC 4.2.1.59
   14-methyl-3-hydroxy-hexa-decanoyl-ACP → 14-methyl-trans-hexa-dec-2-enoyl-ACP + H2O  (cytosol)

50. 14-methyl-trans-hexa-dec-2-enoyl-ACPNAD+ oxidoreductase (A-specific) (EAR14M16x), EC 1.3.1.9
   14-methyl-trans-hexa-dec-2-enoyl-ACP + H+ + NADH → 14-methyl-hexa-decanoyl-ACP + NAD+  (cytosol)
   Genes: SA10_RS16900

51. 10-methyl-trans-undec-2-enoyl-ACPNAD+ oxidoreductase (A-specific) (EAR10M11x), EC 1.3.1.9
   10-methyl-trans-undec-2-enoyl-ACP + H+ + NADH → 10-methyl-undecanoyl-ACP + NAD+  (cytosol)
   Genes: SA10_RS16900

52. 10-methyl-undecanoyl-ACPmalonyl-[acyl-carrier-protein] C-acyltransferase (decarboxylating) (3OAS10M11), EC 2.3.1.41
   10-methyl-undecanoyl-ACP + H+ + Malonyl-[acyl-carrier protein] → 12-methyl-3-oxo-tridecanoyl-ACP + acyl carrier protein + CO2  (cytosol)
   Genes: SA10_RS20820 and SA10_RS20840

53. 12-methyl-3-oxo-tridecanoyl-ACPNADP+ oxidoreductase (3OAR12M13), EC 1.1.1.100
   12-methyl-3-oxo-tridecanoyl-ACP + H+ + NADPH ⇌ 12-methyl-3-hydroxy-tridecanoyl-ACP + NADP+  (cytosol)
   Genes: SA10_RS20830

54. 12-methyl-trans-tridec-2-enoyl-ACPNAD+ oxidoreductase (A-specific) (EAR12M13x), EC 1.3.1.9
   12-methyl-trans-tridec-2-enoyl-ACP + H+ + NADH → 12-methyl-tridecanoyl-ACP + NAD+  (cytosol)
   Genes: SA10_RS16900

55. 12-methyl-tridecanoyl-ACPmalonyl-[acyl-carrier-protein] C-acyltransferase (decarboxylating) (3OAS12M13), EC 2.3.1.41
   12-methyl-tridecanoyl-ACP + H+ + Malonyl-[acyl-carrier protein] → 14-methyl-3-oxo-pentadecanoyl-ACP + acyl carrier protein + CO2  (cytosol)
   Genes: SA10_RS20820 and SA10_RS20840

56. 14-methyl-3-oxo-pentadecanoyl-ACPNADP+ oxidoreductase (3OAR14M15), EC 1.1.1.100
   14-methyl-3-oxo-pentadecanoyl-ACP + H+ + NADPH ⇌ 14-methyl-3-hydroxy-pentadecanoyl-ACP + NADP+  (cytosol)
   Genes: SA10_RS20830

57. 14-methyl-trans-pentadec-2-enoyl-ACPNAD+ oxidoreductase (A-specific) (EAR14M15x), EC 1.3.1.9
   14-methyl-trans-pentadec-2-enoyl-ACP + H+ + NADH → 14-methyl-pentadecanoyl-ACP + NAD+  (cytosol)
   Genes: SA10_RS16900

58. 4-methyl-trans-pent-2-enoyl-ACPNAD+ oxidoreductase (A-specific) (EAR4M5x), EC 1.3.1.9
   4-methyl-trans-pent-2-enoyl-ACP + H+ + NADH → 4-methyl-pentanoyl-ACP + NAD+  (cytosol)
   Genes: SA10_RS16900

59. 4-methyl-pentanoyl-ACPmalonyl-[acyl-carrier-protein] C-acyltransferase (decarboxylating) (3OAS4M5), EC 2.3.1.41
   4-methyl-pentanoyl-ACP + H+ + Malonyl-[acyl-carrier protein] → 6-methyl-3-oxo-heptanoyl-ACP + acyl carrier protein + CO2  (cytosol)
   Genes: SA10_RS20820 and SA10_RS20840

60. 6-methyl-3-oxo-heptanoyl-ACPNADP+ oxidoreductase (3OAR6M7), EC 1.1.1.100
   6-methyl-3-oxo-heptanoyl-ACP + H+ + NADPH ⇌ 6-methyl-3-hydroxy-heptanoyl-ACP + NADP+  (cytosol)
   Genes: SA10_RS20830

61. 6-methyl-trans-hept-2-enoyl-ACPNAD+ oxidoreductase (A-specific) (EAR6M7x), EC 1.3.1.9
   6-methyl-trans-hept-2-enoyl-ACP + H+ + NADH → 6-methyl-heptanoyl-ACP + NAD+  (cytosol)
   Genes: SA10_RS16900

62. 6-methyl-heptanoyl-ACPmalonyl-[acyl-carrier-protein] C-acyltransferase (decarboxylating) (3OAS6M7), EC 2.3.1.41
   6-methyl-heptanoyl-ACP + H+ + Malonyl-[acyl-carrier protein] → 8-methyl-3-oxo-nonanoyl-ACP + acyl carrier protein + CO2  (cytosol)
   Genes: SA10_RS20840 and SA10_RS20820

63. 8-methyl-3-oxo-nonanoyl-ACPNADP+ oxidoreductase (3OAR8M9), EC 1.1.1.100
   8-methyl-3-oxo-nonanoyl-ACP + H+ + NADPH ⇌ 8-methyl-3-hydroxy-nonanoyl-ACP + NADP+  (cytosol)
   Genes: SA10_RS20830

64. 8-methyl-trans-non-2-enoyl-ACPNAD+ oxidoreductase (A-specific) (EAR8M9x), EC 1.3.1.9
   8-methyl-trans-non-2-enoyl-ACP + H+ + NADH → 8-methyl-nonanoyl-ACP + NAD+  (cytosol)
   Genes: SA10_RS16900

65. 8-methyl-nonanoyl-ACPmalonyl-[acyl-carrier-protein] C-acyltransferase (decarboxylating) (3OAS8M9), EC 2.3.1.41
   8-methyl-nonanoyl-ACP + H+ + Malonyl-[acyl-carrier protein] → 10-methyl-3-oxo-undecanoyl-ACP + acyl carrier protein + CO2  (cytosol)
   Genes: SA10_RS20840 and SA10_RS20820

66. 10-methyl-3-oxo-undecanoyl-ACPNADP+ oxidoreductase (3OAR10M11), EC 1.1.1.100
   10-methyl-3-oxo-undecanoyl-ACP + H+ + NADPH ⇌ 10-methyl-3-hydroxy-undecanoyl-ACP + NADP+  (cytosol)
   Genes: SA10_RS20830

67. 3-hydroxyacyl-CoA dehydratase (3-hydroxyisobutyryl-CoA) (ECOAH12), EC 4.2.1.17
   2-Methylprop-2-enoyl-CoA + H2O → (S)-3-Hydroxyisobutyryl-CoA  (cytosol)
   Genes: SA10_RS23805 or SA10_RS07600

68. 2-Methylprop-2-enoyl-CoA (2-Methylbut-2-enoyl-CoA) (ECOAH9), EC 4.2.1.17
   2-methylcrotonoyl-CoA(4-) + H2O ⇌ (2S,3S)-3-hydroxy-2-methylbutanoyl-CoA(4-)  (cytosol)
   Genes: SA10_RS23805 or SA10_RS07600

69. 3-hydroxyacyl-CoA dehydrogenase (2-Methylacetoacetyl-CoA) (HACD9), EC 1.1.1.35
   (2S,3S)-3-hydroxy-2-methylbutanoyl-CoA(4-) + NAD+ ⇌ 2-methylacetoacetyl-CoA(4-) + H+ + NADH  (cytosol)
   Genes: ((SA10_RS23805 or SA10_RS07600) and unknown gene) or (SA10_RS07600 or SA10_RS23805)

70. Fatty-Acid- Coenzyme A Ligase (Tetradecanoate) (FACOAL140i), EC 6.2.1.3
   ATP + CoA + tetradecanoate (n-C14:0) → AMP + Diphosphate + Tetradecanoyl-CoA (n-C14:0CoA)  (cytosol)
   Genes: SA10_RS17470 or WP_001532413.1

71. C160 Fatty Acid Activation (FACOAL160i), EC 6.2.1.3
   ATP + CoA + Hexadecanoate (n-C16:0) → AMP + Palmitoyl-CoA (n-C16:0CoA) + Diphosphate  (cytosol)
   Genes: SA10_RS17470 or WP_001532413.1

72. Fatty-Acid- Coenzyme A Ligase (Hexadecenoate) (FACOAL161)
   ATP + CoA + Hexadecenoate (n-C16:1) ⇌ AMP + Hexadecenoyl-CoA (n-C16:1CoA) + Diphosphate  (cytosol)
   Genes: SA10_RS17470 or WP_001532413.1

73. C180 Fatty Acid Activation (FACOAL180i), EC 6.2.1.3
   ATP + CoA + octadecanoate (n-C18:0) → AMP + Diphosphate + Stearoyl-CoA (n-C18:0CoA)  (cytosol)
   Genes: SA10_RS17470 or WP_001532413.1

74. C181 Fatty Acid Activation (FACOAL181i), EC 6.2.1.3
   ATP + CoA + octadecenoate (n-C18:1) → AMP + Octadecenoyl-CoA (n-C18:1CoA) + Diphosphate  (cytosol)
   Genes: WP_001532413.1 or SA10_RS17470

75. fatty-acid--CoA ligase (ANTEISO15) (FACOALAI15), EC 6.2.1.3
   ATP + CoA + Fatty acid (Anteiso-C15:0) ⇌ fa4coa,Anteiso-C15:0 CoA Anteisopentadecanoyl-CoA + AMP + Diphosphate  (cytosol)
   Genes: WP_001532413.1 or SA10_RS17470

76. fatty-acid--CoA ligase (ANTEISO17) (FACOALAI17), EC 6.2.1.3
   ATP + CoA + Fatty acid (Anteiso-C17:0) ⇌ fa12coa,Anteiso-C17:0 CoA Anteisoheptadecanoyl-CoA + AMP + Diphosphate  (cytosol)
   Genes: WP_001532413.1 or SA10_RS17470

77. fatty-acid--CoA ligase (ISO14) (FACOALI14), EC 6.2.1.3
   ATP + CoA + Fatty acid (Iso-C14:0) ⇌ AMP + fa1coa,Iso-C14:0 CoA Isotetradecanoyl-CoA + Diphosphate  (cytosol)
   Genes: WP_001532413.1 or SA10_RS17470

78. fatty-acid--CoA ligase (ISO15) (FACOALI15), EC 6.2.1.3
   ATP + CoA + Fatty acid (Iso-C15:0) ⇌ AMP + fa3coa,Iso-C15:0 CoA Isopentadecanoyl-CoA + Diphosphate  (cytosol)
   Genes: WP_001532413.1 or SA10_RS17470

79. fatty-acid--CoA ligase (ISO16) (FACOALI16), EC 6.2.1.3
   ATP + CoA + Fatty acid (iso-C16:0) ⇌ AMP + fa6coa,Iso-C16:0 CoA Isohexadecanoyl-CoA + Diphosphate  (cytosol)
   Genes: WP_001532413.1 or SA10_RS17470

80. fatty-acid--CoA ligase (ISO17) (FACOALI17), EC 6.2.1.3
   ATP + CoA + Fatty acid (Iso-C17:0) ⇌ AMP + fa11coa, Iso-C17:0 CoA Isoheptadecanoyl-CoA + Diphosphate  (cytosol)
   Genes: WP_001532413.1 or SA10_RS17470

81. 3-hydroxyacyl-CoA dehydrogenase (acetoacetyl-CoA) (HACD1), EC 1.1.1.35
   Acetoacetyl-CoA + H+ + NADH ⇌ (S)-3-hydroxybutanoyl-CoA(4-) + NAD+  (cytosol)
   Genes: ((SA10_RS07600 or SA10_RS23805) and unknown gene) or (SA10_RS07600 or SA10_RS23805)

82. 3-hydroxyacyl-CoA dehydratase (3-hydroxybutanoyl-CoA) (ECOAH1), EC 4.2.1.17
   (S)-3-hydroxybutanoyl-CoA(4-) ⇌ crotonoyl-CoA(4-) + H2O  (cytosol)
   Genes: SA10_RS23805 or SA10_RS07600

83. 3-hydroxyacyl-CoA dehydrogenase (3-oxohexanoyl-CoA) (HACD2), EC 1.1.1.35
   3-Oxohexanoyl-CoA + H+ + NADH ⇌ (S)-3-Hydroxyhexanoyl-CoA + NAD+  (cytosol)
   Genes: ((SA10_RS07600 or SA10_RS23805) and unknown gene) or (SA10_RS23805 or SA10_RS07600)

84. 3-hydroxyacyl-CoA dehydrogenase (3-oxooctanoyl-CoA) (HACD3), EC 1.1.1.35
   3-Oxooctanoyl-CoA + H+ + NADH ⇌ (S)-3-Hydroxyoctanoyl-CoA + NAD+  (cytosol)
   Genes: ((SA10_RS07600 or SA10_RS23805) and unknown gene) or (SA10_RS23805 or SA10_RS07600)

85. 3-hydroxyacyl-CoA dehydratase (3-hydroxyoctanoyl-CoA) (ECOAH3), EC 4.2.1.17
   (S)-3-Hydroxyoctanoyl-CoA ⇌ H2O + trans-Oct-2-enoyl-CoA  (cytosol)
   Genes: SA10_RS07600 or SA10_RS23805

86. 3-hydroxyacyl-CoA dehydrogenase (3-oxodecanoyl-CoA) (HACD4), EC 1.1.1.35
   3-Oxodecanoyl-CoA + H+ + NADH ⇌ (S)-3-Hydroxydecanoyl-CoA + NAD+  (cytosol)
   Genes: ((SA10_RS07600 or SA10_RS23805) and unknown gene) or (SA10_RS07600 or SA10_RS23805)

87. 3-hydroxyacyl-CoA dehydratase (3-hydroxydecanoyl-CoA) (ECOAH4), EC 4.2.1.17
   (S)-3-Hydroxydecanoyl-CoA ⇌ trans-Dec-2-enoyl-CoA + H2O  (cytosol)
   Genes: SA10_RS23805 or SA10_RS07600

88. 3-hydroxyacyl-CoA dehydrogenase (3-oxododecanoyl-CoA) (HACD5), EC 1.1.1.35
   3-Oxododecanoyl-CoA + H+ + NADH ⇌ (S)-3-Hydroxydodecanoyl-CoA + NAD+  (cytosol)
   Genes: (unknown gene and (SA10_RS07600 or SA10_RS23805)) or (SA10_RS07600 or SA10_RS23805)

89. 3-hydroxyacyl-CoA dehydratase (3-hydroxydodecanoyl-CoA) (ECOAH5), EC 4.2.1.17
   (S)-3-Hydroxydodecanoyl-CoA ⇌ trans-Dodec-2-enoyl-CoA + H2O  (cytosol)
   Genes: SA10_RS07600 or SA10_RS23805

90. 3-hydroxyacyl-CoA dehydrogenase (3-oxotetradecanoyl-CoA) (HACD6), EC 1.1.1.35
   3-Oxotetradecanoyl-CoA + H+ + NADH ⇌ (S)-3-Hydroxytetradecanoyl-CoA + NAD+  (cytosol)
   Genes: ((SA10_RS07600 or SA10_RS23805) and unknown gene) or (SA10_RS23805 or SA10_RS07600)

91. 3-hydroxyacyl-CoA dehydratase (3-hydroxytetradecanoyl-CoA) (ECOAH6), EC 4.2.1.17
   (S)-3-Hydroxytetradecanoyl-CoA ⇌ H2O + trans-Tetradec-2-enoyl-CoA  (cytosol)
   Genes: SA10_RS07600 or SA10_RS23805

92. 3-hydroxyacyl-CoA dehydrogenase (3-oxohexadecanoyl-CoA) (HACD7), EC 1.1.1.35
   3-oxopalmitoyl-CoA(4-) + H+ + NADH ⇌ (S)-3-Hydroxyhexadecanoyl-CoA + NAD+  (cytosol)
   Genes: (unknown gene and (SA10_RS23805 or SA10_RS07600)) or (SA10_RS23805 or SA10_RS07600)

93. 3-hydroxyacyl-CoA dehydratase (3-hydroxyhexadecanoyl-CoA) (ECOAH7), EC 4.2.1.17
   (S)-3-Hydroxyhexadecanoyl-CoA ⇌ H2O + trans-Hexadec-2-enoyl-CoA  (cytosol)
   Genes: SA10_RS23805 or SA10_RS07600

94. 3-hydroxyadipyl-CoA dehydrogenase (NADH) (HADPCOADH3), EC 1.1.1.35
   (3S)-3-Hydroxyadipyl-CoA + NAD+ → H+ + NADH + 3-Oxoadipyl-CoA  (cytosol)
   Genes: (unknown gene and (SA10_RS07600 or SA10_RS23805)) or (SA10_RS23805 or SA10_RS07600)

95. beta-ketoacyl-ACP synthase (KAS14), EC 2.3.1.41
   Acetyl-ACP + H+ + Malonyl-[acyl-carrier protein] → acyl carrier protein + Acetoacetyl-ACP + CO2  (cytosol)
   Genes: (SA10_RS20840 and SA10_RS20820) or SA10_RS07550

96. 3-oxoacyl-[acyl-carrier-protein] reductase (n-C4:0) (3OAR40), EC 1.1.1.100
   Acetoacetyl-ACP + H+ + NADPH ⇌ (3R)-3-Hydroxyacyl-[acyl-carrier protein] + NADP+  (cytosol)
   Genes: SA10_RS20830

97. 3-hydroxyacyl-[acyl-carrier-protein] dehydratase (n-C4:0) (3HAD40), EC 4.2.1.59
   (3R)-3-Hydroxyacyl-[acyl-carrier protein] → But-2-enoyl-[acyl-carrier protein] + H2O  (cytosol)

98. enoyl-[acyl-carrier-protein] reductase (NADH) (n-C4:0) (EAR40x), EC 1.3.1.9
   But-2-enoyl-[acyl-carrier protein] + H+ + NADH → Butyryl-ACP (n-C4:0ACP) + NAD+  (cytosol)
   Genes: SA10_RS16900

99. 3-oxoacyl-[acyl-carrier-protein] synthase (n-C6:0) (3OAS60), EC 2.3.1.41
   Butyryl-ACP (n-C4:0ACP) + H+ + Malonyl-[acyl-carrier protein] → 3-Oxohexanoyl-[acyl-carrier protein] + acyl carrier protein + CO2  (cytosol)
   Genes: (SA10_RS20820 and SA10_RS20840) or SA10_RS07550

100. 3-oxoacyl-[acyl-carrier-protein] reductase (n-C6:0) (3OAR60), EC 1.1.1.100
   3-Oxohexanoyl-[acyl-carrier protein] + H+ + NADPH ⇌ (R)-3-Hydroxyhexanoyl-[acyl-carrier protein] + NADP+  (cytosol)
   Genes: SA10_RS20830

101. 3-hydroxyacyl-[acyl-carrier-protein] dehydratase (n-C6:0) (3HAD60), EC 4.2.1.59
   (R)-3-Hydroxyhexanoyl-[acyl-carrier protein] → H2O + trans-Hex-2-enoyl-[acyl-carrier protein]  (cytosol)

102. enoyl-[acyl-carrier-protein] reductase (NADH) (n-C6:0) (EAR60x), EC 1.3.1.9
   H+ + NADH + trans-Hex-2-enoyl-[acyl-carrier protein] → Hexanoyl-ACP (n-C6:0ACP) + NAD+  (cytosol)
   Genes: SA10_RS16900

103. 3-oxoacyl-[acyl-carrier-protein] synthase (n-C8:0) (3OAS80), EC 2.3.1.41
   H+ + Hexanoyl-ACP (n-C6:0ACP) + Malonyl-[acyl-carrier protein] → 3-Oxooctanoyl-[acyl-carrier protein] + acyl carrier protein + CO2  (cytosol)
   Genes: (SA10_RS20820 and SA10_RS20840) or SA10_RS07550

104. 3-oxoacyl-[acyl-carrier-protein] reductase (n-C8:0) (3OAR80), EC 1.1.1.100
   3-Oxooctanoyl-[acyl-carrier protein] + H+ + NADPH ⇌ (R)-3-Hydroxyoctanoyl-[acyl-carrier protein] + NADP+  (cytosol)
   Genes: SA10_RS20830

105. 3-hydroxyacyl-[acyl-carrier-protein] dehydratase (n-C8:0) (3HAD80), EC 4.2.1.59
   (R)-3-Hydroxyoctanoyl-[acyl-carrier protein] → H2O + trans-Oct-2-enoyl-[acyl-carrier protein]  (cytosol)

106. enoyl-[acyl-carrier-protein] reductase (NADH) (n-C8:0) (EAR80x), EC 1.3.1.9
   H+ + NADH + trans-Oct-2-enoyl-[acyl-carrier protein] → NAD+ + Octanoyl-ACP (n-C8:0ACP)  (cytosol)
   Genes: SA10_RS16900

107. 3-oxoacyl-[acyl-carrier-protein] synthase (n-C10:0) (3OAS100), EC 2.3.1.41
   H+ + Malonyl-[acyl-carrier protein] + Octanoyl-ACP (n-C8:0ACP) → 3-Oxodecanoyl-[acyl-carrier protein] + acyl carrier protein + CO2  (cytosol)
   Genes: (SA10_RS20820 and SA10_RS20840) or SA10_RS07550

108. 3-oxoacyl-[acyl-carrier-protein] reductase (n-C10:0) (3OAR100), EC 1.1.1.100
   3-Oxodecanoyl-[acyl-carrier protein] + H+ + NADPH ⇌ (R)-3-Hydroxydecanoyl-[acyl-carrier protein] + NADP+  (cytosol)
   Genes: SA10_RS20830

109. 3-hydroxyacyl-[acyl-carrier-protein] dehydratase (n-C10:0) (3HAD100), EC 4.2.1.59
   (R)-3-Hydroxydecanoyl-[acyl-carrier protein] → H2O + trans-Dec-2-enoyl-[acyl-carrier protein]  (cytosol)

110. enoyl-[acyl-carrier-protein] reductase (NADH) (n-C10:0) (EAR100x), EC 1.3.1.9
   H+ + NADH + trans-Dec-2-enoyl-[acyl-carrier protein] → Decanoyl-ACP (n-C10:0ACP) + NAD+  (cytosol)
   Genes: SA10_RS16900

111. 3-oxoacyl-[acyl-carrier-protein] synthase (n-C12:0) (3OAS120), EC 2.3.1.41
   Decanoyl-ACP (n-C10:0ACP) + H+ + Malonyl-[acyl-carrier protein] → 3-Oxododecanoyl-[acyl-carrier protein] + acyl carrier protein + CO2  (cytosol)
   Genes: (SA10_RS20820 and SA10_RS20840) or SA10_RS07550

112. 3-oxoacyl-[acyl-carrier-protein] reductase (n-C12:0) (3OAR120), EC 1.1.1.100
   3-Oxododecanoyl-[acyl-carrier protein] + H+ + NADPH ⇌ (R)-3-Hydroxydodecanoyl-[acyl-carrier protein] + NADP+  (cytosol)
   Genes: SA10_RS20830

113. 3-hydroxyacyl-[acyl-carrier-protein] dehydratase (n-C12:0) (3HAD120), EC 4.2.1.59
   (R)-3-Hydroxydodecanoyl-[acyl-carrier protein] → H2O + trans-Dodec-2-enoyl-[acyl-carrier protein]  (cytosol)

114. enoyl-[acyl-carrier-protein] reductase (NADH) (n-C12:0) (EAR120x), EC 1.3.1.9
   H+ + NADH + trans-Dodec-2-enoyl-[acyl-carrier protein] → Dodecanoyl-ACP (n-C12:0ACP) + NAD+  (cytosol)
   Genes: SA10_RS16900

115. 3-oxoacyl-[acyl-carrier-protein] synthase (n-C14:0) (3OAS140), EC 2.3.1.41
   Dodecanoyl-ACP (n-C12:0ACP) + H+ + Malonyl-[acyl-carrier protein] → 3-Oxotetradecanoyl-[acyl-carrier protein] + acyl carrier protein + CO2  (cytosol)
   Genes: (SA10_RS20840 and SA10_RS20820) or SA10_RS07550

116. 3-oxoacyl-[acyl-carrier-protein] reductase (n-C14:0) (3OAR140), EC 1.1.1.100
   3-Oxotetradecanoyl-[acyl-carrier protein] + H+ + NADPH ⇌ (R)-3-Hydroxytetradecanoyl-[acyl-carrier protein] + NADP+  (cytosol)
   Genes: SA10_RS20830

117. 3-hydroxyacyl-[acyl-carrier-protein] dehydratase (n-C14:0) (3HAD140), EC 4.2.1.59
   (R)-3-Hydroxytetradecanoyl-[acyl-carrier protein] → H2O + trans-Tetradec-2-enoyl-[acyl-carrier protein]  (cytosol)

118. enoyl-[acyl-carrier-protein] reductase (NADH) (n-C14:0) (EAR140x), EC 1.3.1.9
   H+ + NADH + trans-Tetradec-2-enoyl-[acyl-carrier protein] → Myristoyl-ACP (n-C14:0ACP) + NAD+  (cytosol)
   Genes: SA10_RS16900

119. 3-oxoacyl-[acyl-carrier-protein] synthase (n-C16:0) (3OAS160), EC 2.3.1.41
   H+ + Malonyl-[acyl-carrier protein] + Myristoyl-ACP (n-C14:0ACP) → 3-Oxohexadecanoyl-[acyl-carrier protein] + acyl carrier protein + CO2  (cytosol)
   Genes: (SA10_RS20820 and SA10_RS20840) or SA10_RS07550

120. 3-oxoacyl-[acyl-carrier-protein] reductase (n-C16:0) (3OAR160), EC 1.1.1.100
   3-Oxohexadecanoyl-[acyl-carrier protein] + H+ + NADPH ⇌ R-3-hydroxypalmitoyl-[acyl-carrier protein] + NADP+  (cytosol)
   Genes: SA10_RS20830

121. 3-hydroxyacyl-[acyl-carrier-protein] dehydratase (n-C16:0) (3HAD160), EC 4.2.1.59
   R-3-hydroxypalmitoyl-[acyl-carrier protein] → H2O + trans-Hexadec-2-enoyl-[acyl-carrier protein]  (cytosol)

122. enoyl-[acyl-carrier-protein] reductase (NADH) (n-C16:0) (EAR160x), EC 1.3.1.9
   H+ + NADH + trans-Hexadec-2-enoyl-[acyl-carrier protein] → NAD+ + Palmitoyl-ACP (n-C16:0ACP)  (cytosol)
   Genes: SA10_RS16900

123. 3-oxoacyl-[acyl-carrier-protein] synthase (n-C18:0) (3OAS180), EC 2.3.1.41
   H+ + Malonyl-[acyl-carrier protein] + Palmitoyl-ACP (n-C16:0ACP) → 3-Oxooctadecanoyl-[acyl-carrier protein] + acyl carrier protein + CO2  (cytosol)
   Genes: SA10_RS20820 and SA10_RS20840

124. 3-oxoacyl-[acyl-carrier-protein] reductase (n-C18:0) (3OAR180), EC 1.1.1.100
   3-Oxooctadecanoyl-[acyl-carrier protein] + H+ + NADPH ⇌ (R)-3-Hydroxyoctadecanoyl-[acyl-carrier protein] + NADP+  (cytosol)
   Genes: SA10_RS20830

125. 3-hydroxyacyl-[acyl-carrier-protein] dehydratase (n-C18:0) (3HAD180), EC 4.2.1.59
   (R)-3-Hydroxyoctadecanoyl-[acyl-carrier protein] → H2O + trans-octadec-2-enoyl-[acyl-carrier protein]  (cytosol)

126. enoyl-[acyl-carrier-protein] reductase (NADH) (n-C18:0) (EAR180x), EC 1.3.1.9
   H+ + NADH + trans-octadec-2-enoyl-[acyl-carrier protein] → NAD+ + Octadecanoyl-ACP (n-C18:0ACP)  (cytosol)
   Genes: SA10_RS16900

127. Palmitoyl Coenzyme A Hydrolase (RE0578C)
   docosanoylcoa + H2O ⇌ CoA + Behenic acid + H+  (cytosol)
   Genes: WP_000425488.1 or SA10_RS21315

128. Palmitoyl Coenzyme A Hydrolase (RE0579C), EC 3.1.2.2
   H2O + tetracosanoyl-CoA (n-C24:0CoA) ⇌ CoA + H+ + lignocerate  (cytosol)
   Genes: WP_000425488.1 or SA10_RS21315

129. RE3237 (RE3237C)
   H2O + nervonyl coenzyme A ⇌ CoA + H+ + nervonate  (cytosol)
   Genes: WP_000425488.1 or SA10_RS21315

130. RE3238 (RE3238C)
   11-cis-eicosenoyl-CoA + H2O ⇌ Eicosenoic acid + CoA + H+  (cytosol)
   Genes: SA10_RS21315 or WP_000425488.1

131. RE3239 (RE3239C)
   cis-13-docosenoyl-CoA + H2O ⇌ CoA + docosenoic acid (C22:1) + H+  (cytosol)
   Genes: SA10_RS21315 or WP_000425488.1

Genes: SA10_RS20830, SA10_RS20820, SA10_RS20840, SA10_RS07550, SA10_RS16900, SA10_RS23805, SA10_RS07600, SA10_RS17470, WP_001532413.1, WP_000425488.1, SA10_RS21315